Glycerophospholipid metabolism in Chlamydia psittaci Mat116
Subsystem of Path2Models BMID000000142561, a genome-scale metabolic model of Chlamydia psittaci Mat116. It holds 9 reactions and 10 genes.
The model assigns no subsystems; reactions are grouped by the KEGG pathway of their KEGG reaction, so a group may be only a fragment of its pathway. Arrows are two-way because the pipeline did not curate directions.

- H(+) + CMP + 3-sn-phosphatidyl-L-serine <=> a CDP-diacylglycerol + L-serine in the intracellular. CDP-diacylglycerol:L-serine 3-phosphatidyltransferase (EC 2.7.8.8), encoded by AO9_04000.
- H(+) + diphosphate(3-) + a CDP-diacylglycerol <=> H(+) + a 1,2-diacylglycerol-3-phosphate + CTP(3-) in the intracellular. CTP:phosphatidate cytidyltransferase (EC 2.7.7.41), encoded by AO9_00935.
- a 1,2-diacylglycerol-3-phosphate + CoA <=> 1-acyl-sn-glycerol 3-phosphate + acyl-CoA in the intracellular. acyl-CoA:1-acyl-sn-glycerol-3-phosphate 2-O-acyltransferase (EC 2.3.1.51), encoded by AO9_00925 or AO9_04350.
- CoA + 1-acyl-sn-glycerol 3-phosphate <=> acyl-CoA + sn-glycerol 3-phosphate(2-) in the intracellular. acyl-CoA:sn-glycerol-3-phosphate 1-O-acyltransferase (EC 2.3.1.15), encoded by AO9_04155 or AO9_04175.
- H(+) + NADH(2-) + glycerone phosphate <=> sn-glycerol 3-phosphate(2-) + NAD(+) in the intracellular. sn-Glycerol-3-phosphate:NAD+ 2-oxidoreductase (EC 1.1.1.261, 1.1.1.8, 1.1.1.94), encoded by AO9_04685.
- H(+) + NADPH + glycerone phosphate <=> NADP(+) + sn-glycerol 3-phosphate(2-) in the intracellular. sn-Glycerol-3-phosphate:NADP+ 2-oxidoreductase (EC 1.1.1.261, 1.1.1.94), encoded by AO9_04685.
- H(+) + CMP + 3-(3-sn-phosphatidyl)-sn-glycerol 1-phosphate <=> a CDP-diacylglycerol + sn-glycerol 3-phosphate(2-) in the intracellular. CDP-diacylglycerol:sn-glycerol-3-phosphate 3-phosphatidyltransferase (EC 2.7.8.5), encoded by AO9_00650 or AO9_04240.
- ethanolamine + 3-sn-phosphatidyl-L-serine <=> sn-glycero-3-phosphoethanolamine zwitterion + L-serine in the intracellular. L-1-phosphatidylethanolamine:L-serine phosphatidyltransferase (EC 2.7.8.29), encoded by AO9_04760.
- H(+) + 3-sn-phosphatidyl-L-serine <=> CO(2) + sn-glycero-3-phosphoethanolamine zwitterion in the intracellular. Phsophatidyl-L-serine carboxy-lyase (EC 4.1.1.65), encoded by AO9_04760.

Genes: AO9_04000, AO9_00925, AO9_04350, AO9_04155, AO9_04175, AO9_04685, AO9_00935, AO9_04760, AO9_00650, AO9_04240